Morganella_morganii_subsp_morganii_KT (TobyL98/RP2_gutFBA): ROS detoxification
Organism: Morganella morganii
3 reactions and 5 genes.

- 2 H+ + 2 superoxide → O2 + Hydrogen peroxide in the cytosol. superoxide dismutase (EC 1.15.1.1), encoded by g.24411.CDS.2305 or g.24411.CDS.847 or g.24411.CDS.187.
- Reduced thioredoxin + Hydrogen peroxide → 2 H2O + Oxidized thioredoxin in the cytosol. hydrogen peroxide reductase (thioredoxin) (EC 1.11.1.15, 1.11.1.16), encoded by g.24411.CDS.902.
- 2 Hydrogen peroxide → 2 H2O + O2 in the cytosol. hydrogen-peroxide:hydrogen-peroxide oxidoreductase EC:1.11.1.6, encoded by g.24411.CDS.460 or g.24411.CDS.460.

Genes: g.24411.CDS.2305, g.24411.CDS.847, g.24411.CDS.187, g.24411.CDS.902, g.24411.CDS.460